Ketogluconate Metabolism (SMP0464505)

Organism: Rudanella lutea DSM 19387
Category: Metabolite Pathway / Metabolic
Propagated by homology from SMP0002017

Summary
The ketogluconate metabolism starts with the degradation of 2,5-didehydro-D-gluconate either through a NADPH dependent 2,5-diketo-D-gluconate reductase resulting in the release of a NADP and 5-dehydro-D-gluconate or through a NADPH dependent 2,5-diketo-D-gluconate reductase protein complex resulting in the release of a NADP and a 2-keto-L-gulonate. The 2-keto-L-gulonate interacts with a NADPH 2-keto-L-gulonate reductase resulting in a NADP and a L-idonate. The L-idonate interacts with a NADP L-idonate 5-dehydrogenase resulting in the release of hydrogen ion, a NADPH and a 5-dehydro-D-gluconate. The 5-dehydro-D-gluconate interacts with a NADPH driven 5-keto-D-gluconate 5-reductase resulting in the release of a NADP and a D-gluconate. The other way to produce D-gluconate is by having 2,5-Didehydro-D-gluconate interacting with a NADPH and hydrogen ion resulting in the release of a NADP and a 2-keto-D-gluconate which then interact with NADPH a 2-keto-D-gluconate reductase resulting in a NADP and a D-gluconate The D-gluconate is phosphorylated by an ATP driven D-gluconate kinase resulting in a ADP, a hydrogen ion and a D-gluconate 6-phosphate. This compound can either join the Entner-Doudoroff pathway or be metabolized by a NADP dependent 6-phosphogluconate dehydrogenase resulting in a NADPH, a carbon dioxide and a D-ribulose 5-phosphate. The Entner-doudoroff pathway is dehydrated by a phosphogluconate dehydratase resulting in a water molecule and a 2-dehydro-3-deoxy-D-gluconate 6-phosphate. This compound then interacts with a 2-keto-3-deoxygluconate 6-phosphate aldolase resulting in a D-glyceraldehyde 3-phosphate and a pyruvic acid. The d-glyceraldehyde 3-phosphate is incorporated into a glycolysis while the pyruvic acid is decarboxylated into acetyl CoA